One subsystem of Path2Models BMID000000141870, a genome-scale metabolic model of Bacillus cellulosilyticus (strain ATCC 21833 / DSM 2522 / FERM P-1141 / JCM 9156 / N-4): 9 reactions and 5 genes.
The model assigns no subsystems; reactions are grouped by the KEGG pathway of their KEGG reaction, so a group may be only a fragment of its pathway. Arrows are two-way because the pipeline did not curate directions.

reaction | equation | compartment | EC | gene rule | PMID
R07899 | CoA + OPC4-3-ketoacyl-CoA ⇌ acetyl-CoA(4-) + jasmonoyl-CoA | intracellular | 2.3.1.16 | Bcell_3449 or MetaCyc_GHTT_3557_MONOMER | -
R07895 | CoA + OPC6-3-ketoacyl-CoA ⇌ acetyl-CoA(4-) + OPC4-CoA | intracellular | 2.3.1.16 | Bcell_3449 or MetaCyc_GHTT_3557_MONOMER | -
R07891 | CoA + OPC8-3-ketoacyl-CoA ⇌ acetyl-CoA(4-) + OPC6-CoA | intracellular | 2.3.1.16 | Bcell_3449 or MetaCyc_GHTT_3557_MONOMER | -
R07890 | H(+) + NADH(2-) + OPC8-3-ketoacyl-CoA ⇌ OPC8-3-hydroxyacyl-CoA + NAD(+) | intracellular | 1.1.1.211, 1.1.1.35 | MetaCyc_GHTT_3558_MONOMER or MetaCyc_GHTT_4225_MONOMER | -
R07889 | H2O + OPC8-trans-2-enoyl-CoA ⇌ OPC8-3-hydroxyacyl-CoA | intracellular | 4.2.1.17, 4.2.1.74 | MetaCyc_GHTT_3253_MONOMER | -
R07894 | H(+) + NADH(2-) + OPC6-3-ketoacyl-CoA ⇌ OPC6-3-hydroxyacyl-CoA + NAD(+) | intracellular | 1.1.1.211, 1.1.1.35 | MetaCyc_GHTT_3558_MONOMER or MetaCyc_GHTT_4225_MONOMER | -
R07893 | H2O + OPC6-trans-2-enoyl-CoA ⇌ OPC6-3-hydroxyacyl-CoA | intracellular | 4.2.1.17, 4.2.1.74 | MetaCyc_GHTT_3253_MONOMER | -
R07898 | H(+) + NADH(2-) + OPC4-3-ketoacyl-CoA ⇌ OPC4-3-hydroxyacyl-CoA + NAD(+) | intracellular | 1.1.1.211, 1.1.1.35 | MetaCyc_GHTT_3558_MONOMER or MetaCyc_GHTT_4225_MONOMER | -
R07897 | H2O + OPC4-trans-2-enoyl-CoA ⇌ OPC4-3-hydroxyacyl-CoA | intracellular | 4.2.1.17, 4.2.1.74 | MetaCyc_GHTT_3253_MONOMER | -

Subsystem: alpha-Linolenic acid metabolism